One subsystem of Lactobacillus casei 21/1 (Tjmoutinho/Lactobacillus), a genome-scale metabolic model of Lacticaseibacillus casei 21/1: 3 reactions and 2 genes.
The model file names no subsystems; reactions are grouped by the subsystem or pathway that their identifiers have in BiGG, VMH, KEGG or MetaCyc, so a group may be only a fragment of its pathway.

1. rxn03366, EC 1.2.1.-
   H2O + NADP + 5-(2'-Formylethyl)-4,6-dihydroxypicolinate <=> NADPH + 2 H+ + 5-(2'-Carboxyethyl)-4,6-dihydroxypicolinate  (cytosol)
   Genes: 1051651_._3_._peg_._137

2. rxn03365, EC 1.2.1.-
   H2O + NAD + 5-(2'-Formylethyl)-4,6-dihydroxypicolinate <=> NADH + 2 H+ + 5-(2'-Carboxyethyl)-4,6-dihydroxypicolinate  (cytosol)
   Genes: 1051651_._3_._peg_._137

3. 2-oxoadipate dehydrogenase complex, EC 1.2.4.2, 1.8.1.4, 2.3.1.61
   NAD + CoA + H+ + 2-Oxoadipate <=> NADH + CO2 + Glutaryl-CoA  (cytosol)
   Genes: 1051651_._3_._peg_._544

Genes: 1051651_._3_._peg_._137, 1051651_._3_._peg_._544

Subsystem: Tryptophan metabolism